Cardiolipin Biosynthesis CL(20:2(11Z,14Z)/22:5(4Z,7Z,10Z,13Z,16Z)/20:5(5Z,8Z,11Z,14Z,17Z)/20:3(11Z,14Z,17Z)) (SMP0253670)

Organism: Homo sapiens
Category: Metabolite Pathway / Metabolic

Summary
Cardiolipin (CL) is an important component of the inner mitochondrial membrane where it constitutes about 20% of the total lipid composition. It is essential for the optimal function of numerous enzymes that are involved in mitochondrial energy metabolism (Wikipedia). Cardiolipin biosynthesis occurs mainly in the mitochondria, but there also exists an alternative synthesis route for CDP-diacylglycerol that takes place in the endoplasmic reticulum. This second route may supplement this pathway. All membrane-localized enzymes are coloured dark green in the image. First, dihydroxyacetone phosphate (or glycerone phosphate) from glycolysis is used by the cytosolic enzyme glycerol-3-phosphate dehydrogenase [NAD(+)] to synthesize sn-glycerol 3-phosphate. Second, the mitochondrial outer membrane enzyme glycerol-3-phosphate acyltransferase esterifies an acyl-group to the sn-1 position of sn-glycerol 3-phosphate to form 1-acyl-sn-glycerol 3-phosphate (lysophosphatidic acid or LPA). Third, the enzyme 1-acyl-sn-glycerol-3-phosphate acyltransferase converts LPA into phosphatidic acid (PA or 1,2-diacyl-sn-glycerol 3-phosphate) by esterifying an acyl-group to the sn-2 position of the glycerol backbone. PA is then transferred to the inner mitochondrial membrane to continue cardiolipin synthesis. Fourth, magnesium-dependent phosphatidate cytidylyltransferase catalyzes the conversion of PA into CDP-diacylglycerol. Fifth, CDP-diacylglycerol--glycerol-3-phosphate 3-phosphatidyltransferase synthesizes phosphatidylglycerophosphate (PGP). Sixth, phosphatidylglycerophosphatase and protein-tyrosine phosphatase dephosphorylates PGP to form phosphatidylglycerol (PG). Last, cardiolipin synthase catalyzes the synthesis of cardiolipin by transferring a phosphatidyl group from a second CDP-diacylglycerol to PG. It requires a divalent metal cation cofactor.

Reactions among these elements
1. Dihydroxyacetone phosphate + NADH => Glycerol 3-phosphate + NAD; enzyme: Glycerol-3-phosphate dehydrogenase [NAD(+)], cytoplasmic (GPD1)
2. Eicosadienoyl-CoA + Glycerol 3-phosphate => Coenzyme A + LysoPA(20:2(11Z,14Z)/0:0); enzyme: Glycerol-3-phosphate acyltransferase (GPAM)
3. LysoPA(20:2(11Z,14Z)/0:0) + Osbondoyl-CoA => Coenzyme A + PA(20:2(11Z,14Z)/22:5(4Z,7Z,10Z,13Z,16Z)); enzyme: 1-Acyl-sn-glycerol-3-phosphate acyltransferase epsilon

Proteins
Glycerol-3-phosphate dehydrogenase [NAD(+)], cytoplasmic (GPD1, P21695); 1-Acyl-sn-glycerol-3-phosphate acyltransferase epsilon (AGPAT5, Q9NUQ2); Phosphatidate cytidylyltransferase 2 (CDS2, O95674); CDP-diacylglycerol--glycerol-3-phosphate 3-phosphatidyltransferase, mitochondrial (PGS1, Q32NB8); Phosphatidylglycerophosphatase and protein-tyrosine phosphatase 1 (PTPMT1, Q8WUK0); Cardiolipin synthase (CRLS1, Q9UJA2); Glycerol-3-phosphate acyltransferase

Genes in the diagram
GPAM

Metabolites
Coenzyme A; Cytidine monophosphate; Cytidine triphosphate; Dihydroxyacetone phosphate; Eicosadienoyl-CoA; Glycerol 3-phosphate; Hydrogen Ion; LysoPA(20:2(11Z,14Z)/0:0); NAD; NADH; Osbondoyl-CoA; PA(20:2(11Z,14Z)/22:5(4Z,7Z,10Z,13Z,16Z)); PG(16:0/16:0); Phosphate; Pyrophosphate; Water

References
PMID 16678169, PMID 21173190, PMID 22409430, PMID 18238778, PMID 24549054, PMID 7772607, PMID 14702039, PMID 17974005